One subsystem of AGORA2 Escherichia coli DEC10F, a genome-scale metabolic model of Escherichia coli DEC10F, version 2.01: 17 reactions and 19 genes.

1. ATP phosphoribosyltransferase, EC 2.4.2.17
   ATP + 5-Phospho-alpha-D-ribose 1-diphosphate -> Diphosphate + 1-(5-Phosphoribosyl)-ATP  (cytosol)
   Genes: 868185.3.3104_1.peg

2. phosphoribosyl-ATP pyrophosphatase, EC 3.6.1.31
   Water + 1-(5-Phosphoribosyl)-ATP -> proton + Diphosphate + 1-(5-Phosphoribosyl)-AMP  (cytosol)
   Genes: 868185.3.3111_5_4.peg

3. phosphoribosyl-AMP cyclohydrolase, EC 3.5.4.19
   Water + 1-(5-Phosphoribosyl)-AMP -> 1-(5-Phosphoribosyl)-5-[(5-phosphoribosylamino)methylideneamino]imidazole-4-carboxamide  (cytosol)
   Genes: 868185.3.3111_5_4.peg

4. 1-(5-phosphoribosyl)-5-[(5-phosphoribosylamino)methylideneamino)imidazole-4-carboxamide isomerase, EC 5.3.1.16
   1-(5-Phosphoribosyl)-5-[(5-phosphoribosylamino)methylideneamino]imidazole-4-carboxamide <-> 5-[(5-phospho-1-deoxyribulos-1-ylamino)methylideneamino]-1-(5-phosphoribosyl)imidazole-4-carboxamide  (cytosol)
   Genes: 868185.3.3109_6.peg

5. Imidazole-glycerol-3-phosphate synthase, EC 2.4.2.-
   L-glutamine + 5-[(5-phospho-1-deoxyribulos-1-ylamino)methylideneamino]-1-(5-phosphoribosyl)imidazole-4-carboxamide -> 5-Amino-1-(5-Phospho-D-ribosyl)imidazole-4-carboxamide + D-erythro-1-(Imidazol-4-yl)glycerol 3-phosphate + L-glutamate + proton  (cytosol)
   Genes: 868185.3.3108_7.peg

6. imidazoleglycerol-phosphate dehydratase, EC 4.2.1.19
   D-erythro-1-(Imidazol-4-yl)glycerol 3-phosphate -> Water + 3-(Imidazol-4-yl)-2-oxopropyl phosphate  (cytosol)
   Genes: 868185.3.3107_11_8.peg

7. Histidinol-phosphate aminotransferase (EC 2.6.1.9)
   2-Oxoglutarate + L-Histidinol phosphate <-> L-glutamate + 3-(Imidazol-4-yl)-2-oxopropyl phosphate  (cytosol)
   Genes: 868185.3.3106_9.peg

8. histidinol-phosphatase, EC 3.1.3.15
   Water + L-Histidinol phosphate -> L-Histidinol + hydrogenphosphate  (cytosol)
   Genes: 868185.3.3107_11_8.peg

9. histidinol dehydrogenase, EC 1.1.1.23
   Water + L-Histidinol + 2 Nicotinamide adenine dinucleotide -> 3 proton + L-histidine + 2 Nicotinamide adenine dinucleotide - reduced  (cytosol)
   Genes: 868185.3.3105_15.peg

10. Histidine Decarboxylase, EC 4.1.1.22, 4.1.1.28
   proton + L-histidine -> Carbon dioxide + Histamine  (cytosol)
   Genes: BD14_RS02295 or WP_001005579.1

11. L-histidinol:NAD+ oxidoreductase
   L-Histidinol + Nicotinamide adenine dinucleotide <-> proton + L-Histidinal + Nicotinamide adenine dinucleotide - reduced  (cytosol)
   Genes: (WP_001355645.1 or BD14_RS12850) or (WP_001355645.1 or BD14_RS12850)

12. L-histidinal:NAD+ oxidoreductase
   Water + L-Histidinal + Nicotinamide adenine dinucleotide -> 2 proton + L-histidine + Nicotinamide adenine dinucleotide - reduced  (cytosol)
   Genes: (BD14_RS12850 or WP_001355645.1) or (BD14_RS12850 or WP_001355645.1)

13. Imidazole Acetaldeyde Dehydrogenase, EC 1.2.1.3
   Water + imidazole-4-acetaldehyde + Nicotinamide adenine dinucleotide -> 2 proton + imidazol-4-ylacetate + Nicotinamide adenine dinucleotide - reduced  (cytosol)
   Genes: WP_000115959.1 or WP_000153502.1 or WP_001075711.1 or WP_000183978.1

14. iad[c] amidohydrolase, EC 3.5.1.4
   Water + Indole-3-acetamide -> indole-3-acetate + Ammonium  (cytosol)
   Genes: BD14_RS24180

15. Imidazolonepropionase, EC 3.5.2.7
   4-Imidazolone-5-propanoate + Water -> N-Formimidoyl-L-glutamate + proton  (cytosol)
   Genes: WP_071782014.1

16. formimidoylglutamase, EC 3.5.3.8
   N-Formimidoyl-L-glutamate + Water + proton -> Formamide + L-glutamate  (cytosol)
   Genes: BD14_RS02085

17. N-Formyl-L-aspartate amidohydrolase
   Water + N-Formyl-L-aspartate <-> L-aspartate + Formate  (cytosol)
   Genes: BD14_RS14790

Genes: 868185.3.3104_1.peg, BD14_RS02085, BD14_RS02295, WP_001005579.1, 868185.3.3105_15.peg, WP_001355645.1, BD14_RS12850, 868185.3.3107_11_8.peg, 868185.3.3106_9.peg, 868185.3.3108_7.peg, WP_000115959.1, WP_000153502.1, WP_001075711.1, WP_000183978.1, BD14_RS24180, WP_071782014.1, BD14_RS14790, 868185.3.3111_5_4.peg, 868185.3.3109_6.peg

Subsystem: Histidine metabolism